Cardiolipin Biosynthesis CL(20:3(8Z,11Z,14Z)/20:4(5Z,8Z,11Z,14Z)/20:4(5Z,8Z,11Z,14Z)/20:4(8Z,11Z,14Z,17Z)) (SMP0086706, PW087725)

Organism: Caenorhabditis elegans
Category: Metabolic

Description:
Cardiolipin (CL) is an important component of the inner mitochondrial membrane where it constitutes about 20% of the total lipid composition. It is essential for the optimal function of numerous enzymes that are involved in mitochondrial energy metabolism (Wikipedia). Cardiolipin biosynthesis occurs mainly in the mitochondria, but there also exists an alternative synthesis route for CDP-diacylglycerol that takes place in the endoplasmic reticulum. This second route may supplement this pathway. All membrane-localized enzymes are coloured dark green in the image. First, dihydroxyacetone phosphate (or glycerone phosphate) from glycolysis is used by the cytosolic enzyme glycerol-3-phosphate dehydrogenase [NAD(+)] to synthesize sn-glycerol 3-phosphate. Second, the mitochondrial outer membrane enzyme glycerol-3-phosphate acyltransferase esterifies an acyl-group to the sn-1 position of sn-glycerol 3-phosphate to form 1-acyl-sn-glycerol 3-phosphate (lysophosphatidic acid or LPA). Third, the enzyme 1-acyl-sn-glycerol-3-phosphate acyltransferase converts LPA into phosphatidic acid (PA or 1,2-diacyl-sn-glycerol 3-phosphate) by esterifying an acyl-group to the sn-2 position of the glycerol backbone. PA is then transferred to the inner mitochondrial membrane to continue cardiolipin synthesis. Fourth, magnesium-dependent phosphatidate cytidylyltransferase catalyzes the conversion of PA into CDP-diacylglycerol. Fifth, CDP-diacylglycerol--glycerol-3-phosphate 3-phosphatidyltransferase synthesizes phosphatidylglycerophosphate (PGP). Sixth, phosphatidylglycerophosphatase and protein-tyrosine phosphatase dephosphorylates PGP to form phosphatidylglycerol (PG). Last, cardiolipin synthase catalyzes the synthesis of cardiolipin by transferring a phosphatidyl group from a second CDP-diacylglycerol to PG.

Reactions:
1. NADH + Dihydroxyacetone phosphate + Hydrogen Ion => NAD + Glycerol 3-phosphate; catalysed by Glycerol-3-phosphate dehydrogenase [NAD(+)], cytoplasmic (gpdh-2)
2. Dihomo-gamma-Linolenoyl-CoA + Glycerol 3-phosphate => Coenzyme A + LPA(20:3(8Z,11Z,14Z)/0:0); catalysed by Probable glycerol-3-phosphate acyltransferase, mitochondrial (acl-6)
3. Arachidonyl-CoA + LPA(20:3(8Z,11Z,14Z)/0:0) => Coenzyme A + PA(20:3(8Z,11Z,14Z)/20:4(5Z,8Z,11Z,14Z)); catalysed by Putative 1-acyl-sn-glycerol-3-phosphate acyltransferase acl-1 (acl-1)
4. Transport: PA(20:3(8Z,11Z,14Z)/20:4(5Z,8Z,11Z,14Z)) [Mitochondrial Outer Membrane] => PA(20:3(8Z,11Z,14Z)/20:4(5Z,8Z,11Z,14Z)) [Mitochondrial Inner Membrane]
5. PA(20:3(8Z,11Z,14Z)/20:4(5Z,8Z,11Z,14Z)) + Cytidine triphosphate => CDP-DG(20:3(8Z,11Z,14Z)/20:4(5Z,8Z,11Z,14Z)) + Pyrophosphate; catalysed by Phosphatidate cytidylyltransferase (cdgs-1); EC 2.7.7.41
6. CDP-DG(20:3(8Z,11Z,14Z)/20:4(5Z,8Z,11Z,14Z)) + Glycerol 3-phosphate => Cytidine monophosphate + PGP(20:3(8Z,11Z,14Z)/20:4(5Z,8Z,11Z,14Z)); catalysed by CDP-diacylglycerol--glycerol-3-phosphate 3-phosphatidyltransferase (pgs-1); EC 2.7.8.5
7. PGP(20:3(8Z,11Z,14Z)/20:4(5Z,8Z,11Z,14Z)) + Water => Phosphate + PG(20:3(8Z,11Z,14Z)/20:4(5Z,8Z,11Z,14Z)); catalysed by Uncharacterized protein (F13D11.3)
8. PG(20:3(8Z,11Z,14Z)/20:4(5Z,8Z,11Z,14Z)) + CDP-DG(20:4(5Z,8Z,11Z,14Z)/20:4(8Z,11Z,14Z,17Z)) => Cytidine monophosphate + CL(20:3(8Z,11Z,14Z)/20:4(5Z,8Z,11Z,14Z)/20:4(5Z,8Z,11Z,14Z)/20:4(8Z,11Z,14Z,17Z)); catalysed by Probable cardiolipin synthase (CMP-forming) (crls-1)

Linked pathways:
Glycolysis via Dihydroxyacetone phosphate

Proteins:
Probable glycerol-3-phosphate dehydrogenase 2 (gpdh-2, P34517); Probable cardiolipin synthase (CMP-forming) (crls-1, O01916); Uncharacterized protein (F13D11.3, Q19388); CDP-diacylglycerol--glycerol-3-phosphate 3-phosphatidyltransferase (pgs-1, Q9BL79); Phosphatidate cytidylyltransferase (cdgs-1, P53439); Putative 1-acyl-sn-glycerol-3-phosphate acyltransferase acl-1 (acl-1, Q93841); Probable glycerol-3-phosphate acyltransferase, mitochondrial (acl-6, Q22949)

Metabolites:
Arachidonyl-CoA; CDP-DG(20:3(8Z,11Z,14Z)/20:4(5Z,8Z,11Z,14Z)); CDP-DG(20:4(5Z,8Z,11Z,14Z)/20:4(8Z,11Z,14Z,17Z)); CL(20:3(8Z,11Z,14Z)/20:4(5Z,8Z,11Z,14Z)/20:4(5Z,8Z,11Z,14Z)/20:4(8Z,11Z,14Z,17Z)); Coenzyme A; Cytidine monophosphate; Cytidine triphosphate; Dihomo-gamma-Linolenoyl-CoA; Dihydroxyacetone phosphate; Glycerol 3-phosphate; Hydrogen Ion; LPA(20:3(8Z,11Z,14Z)/0:0); NAD; NADH; PA(20:3(8Z,11Z,14Z)/20:4(5Z,8Z,11Z,14Z)); PG(20:3(8Z,11Z,14Z)/20:4(5Z,8Z,11Z,14Z)); PGP(20:3(8Z,11Z,14Z)/20:4(5Z,8Z,11Z,14Z)); Phosphate; Pyrophosphate; Water